85698.0 (lanl/friendlyNets): Reactions with no subsystem (part 3 of 3)
Organism: Achromobacter xylosoxidans
361 reactions and 297 genes.

233. aminopeptidase, EC 3.4.13.18
   Ala-Leu + H2O -> L-Alanine + L-Leucine  (cytosol)
   Genes: WP_112957683.1 or map or WP_026382562.1 or WP_006389334.1 or WP_006389334.1 or WP_049050983.1

234. acyl-CoA dehydrogenase (tetradecanoyl-CoA)
   (2E)-Tetradecenoyl-CoA + NADH + H+ -> NAD + Myristoyl-CoA  (cytosol)
   Genes: WP_054484336.1

235. 15-methyl-3-hydroxy-hexa-decanoyl-ACP hydro-lyase, EC 4.2.1.0
   15-methyl-3-hydroxy-hexa-decanoyl-ACP <-> H2O + 15-methyl-trans-hexa-dec-2-enoyl-ACP  (cytosol)
   Genes: fabZ

236. 15-methyl-trans-hexa-dec-2-enoyl-ACP:NAD+ oxidoreductase (A-specific), EC 1.3.1.0
   15-methyl-trans-hexa-dec-2-enoyl-ACP + NADH + H+ -> 15-methyl-hexa-decanoyl-ACP + NAD  (cytosol)
   Genes: WP_006388687.1 or WP_112957903.1

237. FACOAL170(anteiso), EC 6.2.1.3
   fa12 + ATP + CoA -> fa12coa + PPi + AMP  (cytosol)
   Genes: WP_054498792.1 or WP_112957308.1 or WP_112958082.1 or WP_054514911.1 or WP_054471273.1 or WP_112957444.1 or WP_006385517.1 or I6I48_RS17540 or WP_112958000.1 or WP_006386120.1 or I6I48_RS27515 or WP_054499952.1 or WP_112957496.1 or WP_054444437.1 or WP_112957599.1

238. Protein biosynthesis
   -> Protein biosynthesis  (cytosol)
   Genes: WP_233639687.1 or WP_006385925.1 or rplK or rplL or (WP_026383459.1 and lysS and WP_054448317.1 and WP_024067789.1 and rpsR and WP_006386553.1 and rplJ and rplB and rpmA and rpmD and rplR and rpsB and rpsU and rpsN and rplT and thrS and rpsM and rpsI and WP_006389687.1 and rplP and rpmF and rpmI and rpsS and rpsJ and (WP_020925965.1 or WP_112957480.1 or I6I48_RS17640) and rplM and rplC and WP_054449212.1 and WP_112957273.1 and WP_006386974.1 and rplN and gatB and rpmH and WP_006388370.1 and WP_024068154.1 and rplW and gatC and rplE and WP_112957769.1 and WP_006389629.1 and rplS and rplD and WP_054444428.1 and rpmG and WP_006387838.1 and rpsC and WP_112957435.1 and rpsT and rpsQ and rpsP and WP_006389588.1 and rplF and glyQ and rpsH and rpsF and (ykgO or rpmJ) and rpsG and WP_006388000.1 and rpsO and rpsE and rplQ and rpsD and gltX and I6I48_RS13265 and rpmB and rpsL and WP_006387999.1 and rpsK and rplV and serS and rpmC and rplU and rplX)

239. polyphosphate kinase, EC 2.7.4.1
   ATP + Phosphate <-> ADP + PPi  (cytosol)
   Genes: ppk1

240. dTDP-6-deoxy-L-mannose:NADP+ 4-oxidoreductase, EC 1.1.1.133
   GDP-L-rhamnose + NADP <-> GDP-4-oxo-L-rhamnose + NADPH + H+  (cytosol)
   Genes: WP_006387988.1

241. isohexadecanoyl-Diacylglycerol kinase, EC 2.7.1.107
   1,2-Diisohexadecanoyl-sn-glycerol + ATP -> ADP + 1,2-diisohexadecanoyl-sn-glycerol 3-phosphate  (cytosol)
   Genes: I6I48_RS32170

242. isohexadecanoyl-phosphatidate cytidylyltransferase, EC 2.7.7.41
   1,2-diisohexadecanoyl-sn-glycerol 3-phosphate + CTP -> PPi + H+ + CDP-1,2-diisohexadecanoylglycerol  (cytosol)
   Genes: WP_006385196.1

243. Lysophospholipase L2 (2-acylglycerophosphoglycerol, n-C14:1), EC 3.1.1.5
   2-Acyl-sn-glycero-3-phosphoglycerol tetradec-7-enoyl + H2O -> H+ + Glycerophosphoglycerol + tetradecenoate  (cytosol)
   Genes: I6I48_RS06540

244. iron (III) dicitrate transport via ABC system
   fe3 [extracellular space] + H2O [cytosol] + ATP [cytosol] + 2 Citrate [extracellular space] -> fe3 [cytosol] + ADP [cytosol] + Phosphate [cytosol] + H+ [cytosol] + 2 Citrate [cytosol]
   Genes: WP_026383059.1 or I6I48_RS08305

245. diacylglycerol kinase (n-C18:0), EC 2.7.1.107
   1,2-Diacyl-sn-glycerol dioctadecanoyl + ATP -> ADP + 1,2-dioctadecanoyl-sn-glycerol 3-phosphate  (cytosol)
   Genes: I6I48_RS32170

246. CDP-diacylglycerol synthetase (n-C18:0), EC 2.7.7.41
   CTP + 1,2-dioctadecanoyl-sn-glycerol 3-phosphate -> CDP-1,2-dioctadecanoylglycerol + PPi + H+  (cytosol)
   Genes: WP_006385196.1

247. acyl-CoA dehydrogenase (hexadecanoyl-CoA)
   NADH + H+ + (2E)-Hexadecenoyl-CoA -> NAD + Palmitoyl-CoA  (cytosol)
   Genes: WP_054484336.1

248. NADH:hydrogen-peroxide oxidoreductase, EC 1.11.1.1
   NADH + H2O2 + H+ -> 2 H2O + NAD  (cytosol)
   Genes: I6I48_RS11345

249. FMNH2-dependent monooxygenase (butanesulfonate), EC 1.14.14.5
   butanesulfonate + O2 + FMNH2 -> Butanal + H2O + FMN + H+ + Sulfite  (cytosol)
   Genes: WP_006387306.1

250. acyl-CoA dehydrogenase (decanoyl-CoA)
   NADH + H+ + (2E)-Decenoyl-CoA -> NAD + Decanoyl-CoA  (cytosol)
   Genes: WP_054484336.1

251. 3-Phospho-D-glyceroyl phosphate phosphohydrolase, EC 3.6.1.7
   H2O + 1,3-Bisphospho-D-glycerate -> Phosphate + H+ + 3-Phosphoglycerate  (cytosol)
   Genes: I6I48_RS04295

252. 1-octadec-7-enoyl-sn-glycerol 3-phosphate O-acyltransferase (n-C18:1), EC 2.3.1.51
   Octadecenoyl-ACP + H+ + 1-octadec-11-enoyl-sn-glycerol 3-phosphate -> ACP + 1,2-dioctadec-11-enoyl-sn-glycerol 3-phosphate  (cytosol)
   Genes: I6I48_RS07290 or I6I48_RS08970

253. isoheptadecanoyl-Diacylglycerol kinase, EC 2.7.1.107
   1,2-Diisoheptadecanoyl-sn-glycerol + ATP <-> 1,2-diisoheptadecanoyl-sn-glycerol 3-phosphate + ADP  (cytosol)
   Genes: I6I48_RS32170

254. isoheptadecanoyl-phosphatidate cytidylyltransferase, EC 2.7.7.41
   CTP + 1,2-diisoheptadecanoyl-sn-glycerol 3-phosphate -> PPi + H+ + CDP-1,2-diisoheptadecanoylglycerol  (cytosol)
   Genes: WP_006385196.1

255. 3-hydroxyacyl-[acyl-carrier-protein] dehydratase (n-C18:0), EC 4.2.1.61
   R-3-Hydroxyoctadecanoyl-acyl-carrierprotein- <-> trans-octadec-2-enoyl-[acyl-carrier protein] + H2O  (cytosol)
   Genes: fabZ

256. enoyl-[acyl-carrier-protein] reductase (NADH) (n-C18:0), EC 1.3.1.9
   NADH + H+ + trans-octadec-2-enoyl-[acyl-carrier protein] <-> Octadecanoyl-ACP + NAD  (cytosol)
   Genes: WP_006388687.1 or WP_112957903.1

257. Maltodextrin glucosidase (maltohexaose)
   H2O + Maltohexaose <-> D-Glucose + Maltopentaose  (cytosol)
   Genes: WP_054499950.1

258. Maltodextrin glucosidase (maltopentaose)
   Maltopentaose + H2O <-> Maltotetraose + D-Glucose  (cytosol)
   Genes: WP_054499950.1

259. Amylomaltase (maltohexaose), EC 2.4.1.25
   Maltose + Maltohexaose <-> Maltoheptaose + D-Glucose  (cytosol)
   Genes: WP_112957814.1

260. 10-methyl-3-hydroxy-dodecanoyl-ACP hydro-lyase, EC 4.2.1.0
   10-methyl-3-hydroxy-dodecanoyl-ACP <-> 10-methyl-trans-dodec-2-enoyl-ACP + H2O  (cytosol)
   Genes: fabZ

261. 10-methyl-trans-dodec-2-enoyl-ACP:NAD+ oxidoreductase (A-specific), EC 1.3.1.0
   NADH + H+ + 10-methyl-trans-dodec-2-enoyl-ACP -> 10-methyl-dodecanoyl-ACP + NAD  (cytosol)
   Genes: WP_006388687.1 or WP_112957903.1

262. 3-Oxooctodecanoyl-ACP:malonyl-[acyl-carrier-protein] C-acyltransferase (decarboxylating), EC 2.3.1.0
   hexadecanoyl-acp + Malonyl-acyl-carrierprotein- -> CO2 + ACP + 3-Oxooctodecanoyl-ACP  (cytosol)
   Genes: WP_020924694.1 or WP_112957419.1 or WP_223203309.1

263. 3-Hydroxyoctodecanoyl-ACP:NADP+ oxidoreductase, EC 1.1.1.0
   3-Oxooctodecanoyl-ACP + NADPH + H+ <-> 3-Hydroxyoctodecanoyl-ACP + NADP  (cytosol)
   Genes: fabG

264. trans-Octodec-2-enoyl-ACP hydro-lyase, EC 4.2.1.0
   3-Hydroxyoctodecanoyl-ACP <-> trans-Octodec-2-enoyl-ACP + H2O  (cytosol)
   Genes: fabZ

265. isopentadecanoyl-lipoteichoic acid synthesis (n=24), linked, N-acetylglucosamine substituted, EC 2.7.8.-
   24 UDP-N-acetylglucosamine + Isopentadecanoyllipoteichoic acid (n=24), linked, unsubstituted <-> Isopentadecanoyllipoteichoic acid (n=24), linked, N-acetyl-D-glucosamine + 24 UDP  (cytosol)
   Genes: I6I48_RS00340

266. nitric oxide, NAD(P)H2:oxygen oxidoreductase, EC 1.14.12.17
   NADH + 2 O2 + 2 NO -> 2 Nitrate + NAD + H+  (cytosol)
   Genes: hmpA

267. anteisopentadecanoyl-Diacylglycerol kinase, EC 2.7.1.107
   1,2-Dianteisopentadecanoyl-sn-glycerol + ATP <-> ADP + 1,2-dianteisopentadecanoyl-sn-glycerol 3-phosphate  (cytosol)
   Genes: I6I48_RS32170

268. anteisopentadecanoyl-phosphatidate cytidylyltransferase, EC 2.7.7.41
   1,2-dianteisopentadecanoyl-sn-glycerol 3-phosphate + CTP -> PPi + H+ + CDP-1,2-dianteisopentadecanoylglycerol  (cytosol)
   Genes: WP_006385196.1

269. FMN-dependent monooxygenase (taurine), EC 1.14.14.5
   O2 + Taurine + FMNH2 -> H2O + FMN + H+ + Sulfite + Aminoacetaldehyde  (cytosol)
   Genes: WP_006387306.1

270. aldehyde dehydrogenase (aminoacetaldehyde, NAD)
   Aminoacetaldehyde + H2O + NAD -> NADH + Glycine + 2 H+  (cytosol)
   Genes: WP_006384406.1 or I6I48_RS17745 or WP_038503174.1 or WP_020926201.1 or WP_054516470.1

271. D-mannose-6-phosphate aldose-ketose-isomerase, EC 5.3.1.8
   D-mannose-6-phosphate <-> D-fructose-6-phosphate  (cytosol)
   Genes: WP_047992946.1 or WP_026384654.1

272. D-glucose-6-phosphate aldose-ketose-isomerase, EC 5.3.1.9
   D-glucose-6-phosphate <-> D-fructose-6-phosphate  (cytosol)
   Genes: WP_006385899.1 or WP_024069818.1 or WP_054443903.1

273. Lysophospholipase L2 (2-acylglycerophosphoethanolamine, n-C14:1), EC 3.1.1.5
   2-Acyl-sn-glycero-3-phosphoethanolamine tetradec-7-enoyl + H2O -> H+ + Glycerophosphoethanolamine + tetradecenoate  (cytosol)
   Genes: I6I48_RS06540

274. FACOAL140(ISO), EC 6.2.1.3
   fa1 + ATP + CoA -> fa1coa + PPi + AMP  (cytosol)
   Genes: WP_054498792.1 or WP_112957308.1 or WP_112958082.1 or WP_054514911.1 or WP_054471273.1 or WP_112957444.1 or WP_006385517.1 or I6I48_RS17540 or WP_112958000.1 or WP_006386120.1 or I6I48_RS27515 or WP_054499952.1 or WP_112957496.1 or WP_054444437.1 or WP_112957599.1

275. murein D,D-endopeptidase (murein3px4p) (periplasm)
   two disacharide linked murein units, tripeptide crosslinked tetrapeptide (A2pm->D-ala) (middle of chain) + H2O <-> two linked disacharide tetrapeptide and tripeptide murein units (uncrosslinked, middle of chain)  (cytosol)
   Genes: WP_024070114.1

276. FMNH2-dependent monooxygenase (ethanesulfonate)
   O2 + FMNH2 + ethanesulfonate -> H2O + FMN + H+ + Acetaldehyde + Sulfite  (cytosol)
   Genes: WP_006387306.1

277. nitric oxide, NADPH2:oxygen oxidoreductase, EC 1.14.12.17
   NADPH + 2 O2 + 2 NO -> NADP + H+ + 2 Nitrate  (cytosol)
   Genes: hmpA

278. 9-methyl-trans-dec-2-enoyl-ACP:NAD+ oxidoreductase (A-specific), EC 1.3.1.0
   9-methyl-trans-dec-2-enoyl-ACP + NADH + H+ -> 9-methyl-decanoyl-ACP + NAD  (cytosol)
   Genes: WP_006388687.1 or WP_112957903.1

279. PPTT, EC 2.5.1.-, 2.5.1.33
   Isopentenyldiphosphate + pendp -> PPi + H+ + all-trans-Hexaprenyl diphosphate  (cytosol)
   Genes: ispB

280. trans-hexaprenyltranstransferase, EC 2.5.1.-, 2.5.1.30
   Isopentenyldiphosphate + all-trans-Hexaprenyl diphosphate -> all-trans-Heptaprenyl diphosphate + PPi + H+  (cytosol)
   Genes: ispB

281. Nitrous-oxide:(acceptor) oxidoreductase (NO-forming), EC 1.7.99.7
   Quinol + 2 NO <-> Chinone + Nitrous oxide + H2O  (cytosol)
   Genes: I6I48_RS16925

282. 4-methyl-trans-pent-2-enoyl-ACP:NAD+ oxidoreductase (A-specific), EC 1.3.1.0
   4-methyl-trans-pent-2-enoyl-ACP + NADH + H+ -> 4-methyl-pentanoyl-ACP + NAD  (cytosol)
   Genes: WP_006388687.1 or WP_112957903.1

283. 12-methyl-trans-tridec-2-enoyl-ACP:NAD+ oxidoreductase (A-specific), EC 1.3.1.0
   12-methyl-trans-tridec-2-enoyl-ACP + NADH + H+ -> 12-methyl-tridecanoyl-ACP + NAD  (cytosol)
   Genes: WP_006388687.1 or WP_112957903.1

284. 4a-hydroxytetrahydrobiopterin hydro-lyase, EC 4.2.1.96
   4a-Hydroxytetrahydrobiopterin <-> Dihydrobiopterin + H2O  (cytosol)
   Genes: I6I48_RS08880

285. FACOAL170(ISO), EC 6.2.1.3
   fa11 + ATP + CoA -> fa11coa + PPi + AMP  (cytosol)
   Genes: WP_054498792.1 or WP_112957308.1 or WP_112958082.1 or WP_054514911.1 or WP_054471273.1 or WP_112957444.1 or WP_006385517.1 or I6I48_RS17540 or WP_112958000.1 or WP_006386120.1 or I6I48_RS27515 or WP_054499952.1 or WP_112957496.1 or WP_054444437.1 or WP_112957599.1

286. Lysophospholipase L1 (2-acylglycerophosphoethanolamine, n-C18:0) (periplasm), EC 3.1.1.5
   H2O + H+ + L-2-Lysophosphatidylethanolamine -> Glycerophosphoethanolamine + ocdca  (cytosol)
   Genes: I6I48_RS06540

287. 4-methyl-3-hydroxy-hexanoyl-ACP hydro-lyase, EC 4.2.1.0
   4-methyl-3-hydroxy-hexanoyl-ACP <-> 4-methyl-trans-hex-2-enoyl-ACP + H2O  (cytosol)
   Genes: fabZ

288. 4-methyl-trans-hex-2-enoyl-ACP:NAD+ oxidoreductase (A-specific), EC 1.3.1.0
   NADH + H+ + 4-methyl-trans-hex-2-enoyl-ACP -> 4-methyl-hexanoyl-ACP + NAD  (cytosol)
   Genes: WP_006388687.1 or WP_112957903.1

289. Biotin sulfoxide reductase
   d-biotin d-sulfoxide + NADH + H+ <-> H2O + NAD + BIOT  (cytosol)
   Genes: WP_112957957.1 or WP_112957957.1 or WP_112957957.1

290. stearoyl-lipoteichoic acid synthesis (n=24), linked, N-acetylglucosamine substituted, EC 2.7.8.-
   Stearoyllipoteichoic acid (n=24), linked, unsubstituted + 24 UDP-N-acetylglucosamine <-> Stearoyllipoteichoic acid (n=24), linked, N-acetyl-D-glucosamine + 24 UDP  (cytosol)
   Genes: I6I48_RS00340

291. FACOAL150(ISO), EC 6.2.1.3
   fa3 + ATP + CoA -> fa3coa + PPi + AMP  (cytosol)
   Genes: WP_054498792.1 or WP_112957308.1 or WP_112958082.1 or WP_054514911.1 or WP_054471273.1 or WP_112957444.1 or WP_006385517.1 or I6I48_RS17540 or WP_112958000.1 or WP_006386120.1 or I6I48_RS27515 or WP_054499952.1 or WP_112957496.1 or WP_054444437.1 or WP_112957599.1

292. 3-Hydroxy-2-methylpropanoate:NAD+ oxidoreductase, EC 1.1.1.31
   NAD + 3-Hydroxyisobutyrate <-> NADH + H+ + 3-Oxo-2-methylpropanoate  (cytosol)
   Genes: WP_024068660.1 or WP_054438667.1 or WP_112957685.1 or WP_020927187.1 or WP_054448481.1 or I6I48_RS06400

293. 2-Methyl-3-oxopropanoate:NAD+ oxidoreductase (CoA-propanoylating), EC 1.2.1.27
   3-Oxo-2-methylpropanoate + NAD + CoA <-> Propionyl-CoA + NADH + CO2  (cytosol)
   Genes: I6I48_RS11765

294. Dihydrolipoamide:NAD+ oxidoreductase, EC 1.8.1.4
   NAD + Dihydrolipoamide <-> NADH + H+ + Lipoamide  (cytosol)
   Genes: WP_054443444.1 or WP_006387488.1 or WP_054448965.1 or WP_112957507.1 or WP_112957361.1

295. isohexadecanoyl-lipoteichoic acid synthesis (n=24), linked, N-acetylglucosamine substituted, EC 2.7.8.-
   24 UDP-N-acetylglucosamine + Isohexadecanoyllipoteichoic acid (n=24), linked, unsubstituted <-> Isohexadecanoyllipoteichoic acid (n=24), linked, N-acetyl-D-glucosamine + 24 UDP  (cytosol)
   Genes: I6I48_RS00340

296. Lysophospholipase L2 (2-acylglycerophosphotidate, n-C14:1), EC 3.1.1.5
   2-tetradec-7-enoyl-sn-glycerol 3-phosphate + H2O -> 2 H+ + Glycerol-3-phosphate + tetradecenoate  (cytosol)
   Genes: I6I48_RS06540

297. murein D,D-endopeptidase (murein4px4px4p) (periplasm)
   three disacharide linked murein units (tetrapeptide crosslinked tetrapeptide (A2pm->D-ala) & tetrapeptide corsslinked tetrapeptide (A2pm->D-ala)) (middle of chain) + H2O <-> three disacharide linked murein units (tetrapeptide crosslinked tetrapeptide (A2pm->D-ala), one uncrosslinked tetrapaptide) (middle of chain)  (cytosol)
   Genes: WP_035182572.1 or I6I48_RS28955 or WP_109421475.1

298. murein D,D-endopeptidase (murein5px4p) (periplasm)
   two disacharide linked murein units, pentapeptide crosslinked tetrapeptide (A2pm->D-ala) (middle of chain) + H2O <-> two linked disacharide pentapeptide and tetrapeptide murein units (uncrosslinked, middle of chain)  (cytosol)
   Genes: WP_024070114.1

299. diacylglycerol kinase (n-C12:0), EC 2.7.1.107
   1,2-Diacyl-sn-glycerol didodecanoyl + ATP -> ADP + 1,2-didodecanoyl-sn-glycerol 3-phosphate  (cytosol)
   Genes: I6I48_RS32170

300. CDP-diacylglycerol synthetase (n-C12:0), EC 2.7.7.41
   1,2-didodecanoyl-sn-glycerol 3-phosphate + CTP -> CDP-1,2-didodecanoylglycerol + PPi + H+  (cytosol)
   Genes: WP_006385196.1

301. FMNH2-dependent monooxygenase, EC 1.14.14.5
   O2 + FMNH2 + Isethionate -> H2O + FMN + H+ + Sulfite + Glycolaldehyde  (cytosol)
   Genes: WP_006387306.1

302. GLYCOLALD-DEHYDROG-RXN
   NAD + Glycolaldehyde -> NADH + Glycolate  (cytosol)

303. Gp4G hydrolase
   GppppG + H2O <-> 2 GDP  (cytosol)
   Genes: WP_112957268.1 or WP_024068048.1

304. 8-methyl-trans-non-2-enoyl-ACP:NAD+ oxidoreductase (A-specific), EC 1.3.1.0
   8-methyl-trans-non-2-enoyl-ACP + NADH + H+ -> 8-methyl-nonanoyl-ACP + NAD  (cytosol)
   Genes: WP_006388687.1 or WP_112957903.1

305. Undecaprenyl-diphospho-N-acetylmuramoyl-(N-acetylglucosamine)-, EC 6.3.1.2
   ATP + NH3 + Undecaprenyl-diphospho-N-acetylmuramoyl--N-acetylglucosamine-L-ala-D-glu-meso-2-6-diaminopimeloyl-D-ala-D-ala -> Undecaprenyl-diphospho-N-acetylmuramoyl-(N-acetylglucosamine)-L-alanyl-D-glutaminyl-meso-2,6-diaminopimeloyl-D-alanyl-D-alanine + ADP + Phosphate + H+  (cytosol)
   Genes: glnA

306. acyl-CoA dehydrogenase (dodecanoyl-CoA)
   NADH + H+ + (2E)-Dodecenoyl-CoA -> NAD + Lauroyl-CoA  (cytosol)
   Genes: WP_054484336.1

307. Nitrogen:(NAD) oxidoreductase (N2O-forming), EC 1.7.99.6
   N2 + H2O + NAD -> NADH + H+ + Nitrous oxide  (cytosol)
   Genes: nosZ

308. 3-hydroxyacyl-[acyl-carrier-protein] dehydratase (n-C14:1), EC 4.2.1.61
   (R)-3-hydroxy-cis-myristol-7-eoyl-[acyl-carrier protein] <-> trans-3-cis-7-myristoleoyl-[acyl-carrier protein] + H2O  (cytosol)
   Genes: fabZ

309. Acetamide amidohydrolase, EC 3.5.1.4
   Acetamide + H2O -> NH3 + Acetate  (cytosol)
   Genes: WP_112957646.1 or WP_024070631.1 or I6I48_RS06135

310. myristoyl-lipoteichoic acid synthesis (n=24), linked, N-acetylglucosamine substituted, EC 2.7.8.-
   24 UDP-N-acetylglucosamine + Myristoyllipoteichoic acid (n=24), linked, unsubstituted <-> Myristoyllipoteichoic acid (n=24), linked, N-acetyl-D-glucosamine + 24 UDP  (cytosol)
   Genes: I6I48_RS00340

311. protein-dithiol:NADP+ oxidoreductase, EC 1.8.1.8
   Protein dithiol + NADP <-> Protein disulfide + NADPH + H+  (cytosol)
   Genes: WP_053514823.1 or WP_232067016.1

312. Cystathionine L-homocysteine-lyase (deaminating), EC 4.4.1.8
   Cystathionine + H2O -> NH3 + Pyruvate + Homocysteine  (cytosol)
   Genes: WP_085941749.1 or WP_112957607.1 or metC or WP_112957580.1

313. 4-amino-2-methyl-5-phosphomethylpyrimidine synthetase
   H2O + NAD + AIR <-> NADH + 2 Formate + 4 H+ + 4-Amino-5-phosphomethyl-2-methylpyrimidine  (cytosol)
   Genes: thiC

314. 2-Methylpropanoyl-CoA:oxygen 2,3-oxidoreductase, EC 1.3.99.2
   O2 + 2 Isobutyryl-CoA -> 2 H2O + 2 Methacrylyl-CoA  (cytosol)
   Genes: WP_112958118.1

315. isotetradecanoyl-Diacylglycerol kinase, EC 2.7.1.107
   1,2-Diisotetradecanoyl-sn-glycerol + ATP <-> ADP + 1,2-diisotetradecanoyl-sn-glycerol 3-phosphate  (cytosol)
   Genes: I6I48_RS32170

316. isotetradecanoyl-phosphatidate cytidylyltransferase, EC 2.7.7.41
   1,2-diisotetradecanoyl-sn-glycerol 3-phosphate + CTP -> PPi + H+ + CDP-1,2-diisotetradecanoylglycerol  (cytosol)
   Genes: WP_006385196.1

317. Methylamine:(acceptor) oxidoreductase (deaminating), EC 1.4.99.3
   Methanamine + H2O -> NH3 + Formaldehyde + 2 H+  (cytosol)
   Genes: I6I48_RS15335 or WP_112957399.1

318. isotetradecanoyl-lipoteichoic acid synthesis (n=24), linked, N-acetylglucosamine substituted, EC 2.7.8.-
   24 UDP-N-acetylglucosamine + Isotetradecanoyllipoteichoic acid (n=24), linked, unsubstituted <-> Isotetradecanoyllipoteichoic acid (n=24), linked, N-acetyl-D-glucosamine + 24 UDP  (cytosol)
   Genes: I6I48_RS00340

319. polyphosphate kinase, EC 2.7.4.1
   ATP + PPi + H+ <-> ADP + Triphosphate  (cytosol)
   Genes: ppk1

320. adenylate kinase (Inorganic triphosphate)
   AMP + Triphosphate <-> ADP + PPi  (cytosol)
   Genes: WP_006384003.1

321. rxn42230_c0, EC 2.5.1.17
   Reduced-Flavoproteins + 2 Cbi(II) + 2 ATP <-> Oxidized-Flavoproteins + 3 H+ + 2 Triphosphate + 2 Adenosyl cobinamide  (cytosol)
   Genes: WP_006389748.1

322. diacylglycerol kinase (n-C14:0), EC 2.7.1.107
   1,2-Diacyl-sn-glycerol ditetradecanoyl + ATP -> ADP + 1,2-ditetradecanoyl-sn-glycerol 3-phosphate  (cytosol)
   Genes: I6I48_RS32170

323. (S)-2-Aceto-2-hydroxybutanoate pyruvate-lyase (carboxylating), EC 2.2.1.6
   2-Oxobutyrate + 2-Hydroxyethyl-ThPP <-> TPP + 2-Aceto-2-hydroxybutanoate  (cytosol)
   Genes: ilvN and I6I48_RS10805

324. 4-(phosphonooxy)threonine:NAD oxidoreductase, EC 1.1.1.262
   NAD + 4-(Phosphonooxy)-threonine -> NADH + CO2 + 3-Amino-2-oxopropyl phosphate  (cytosol)
   Genes: WP_112957529.1 or pdxA or WP_204361263.1 or WP_053500911.1

325. diacylglycerol kinase (n-C16:1), EC 2.7.1.107
   1,2-Diacyl-sn-glycerol dihexadec-9-enoyl + ATP -> ADP + 1,2-dihexadec-9-enoyl-sn-glycerol 3-phosphate  (cytosol)
   Genes: I6I48_RS32170

326. CDP-diacylglycerol synthetase (n-C16:1), EC 2.7.7.41
   1,2-dihexadec-9-enoyl-sn-glycerol 3-phosphate + CTP -> PPi + H+ + CDP-1,2-dihexadec-9-enoylglycerol  (cytosol)
   Genes: WP_006385196.1

327. rxn04132
   5-Hydroxyisourate + H2O -> CO2 + H+ + (R)-Allantoin  (cytosol)

328. rxn04133
   H2O + 5-Hydroxyisourate -> CO2 + H+ + Allantoin  (cytosol)

329. Allantoin amidohydrolase, EC 3.5.2.5
   Allantoin + H2O <-> Allantoate  (cytosol)
   Genes: I6I48_RS00720

330. enterobactin Fe(III) binding (spontaneous)
   Enterobactin + fe3 -> Fe-enterochlin  (extracellular space)

331. O-Succinylbenzoyl-CoA 1,4-dihydroxy-2-naphthoate-lyase, EC 4.1.3.36
   Succinylbenzoyl-CoA -> CoA + 1-4-Dihydroxy-2-naphthoate  (cytosol)

332. LPS heptose kinase I (LPS core synthesis)
   ATP + heptosyl-heptosyl-kdo2-lipidA -> phospho-heptosyl-heptosyl-kdo2-lipidA + ADP + 4 H+  (cytosol)

333. heptosyltransferase III (LPS core synthesis)
   ADP-L-glycero-D-manno-heptose + phospho-heptosyl-heptosyl-kdo2-lipidA -> ADP + heptosyl-phospho-heptosyl-heptosyl-kdo2-lipidA  (cytosol)

334. LPS heptose kinase II (LPS core synthesis)
   heptosyl-phospho-heptosyl-heptosyl-kdo2-lipidA + ATP -> phospho-heptosyl-phospho-heptosyl-heptosyl-kdo2-lipidA + ADP + H+  (cytosol)

335. 3-deoxy-D-manno-octulosonic acid transferase III (LPS core biosynthesis)
   CMP-KDO + phospho-heptosyl-phospho-heptosyl-heptosyl-kdo2-lipidA -> CMP + H+ + kdo-phospho-heptosyl-phospho-heptosyl-heptosyl-kdo2-lipidA  (cytosol)

336. rhamnosyltransferase I (LPS core biosynthesis)
   kdo-phospho-heptosyl-phospho-heptosyl-heptosyl-kdo2-lipidA + 4 H+ + dTDP-rhamnose -> inner core oligosaccharide lipid A + dTDP  (cytosol)

337. glucosyltransferase I (LPS core synthesis)
   UDP-glucose + inner core oligosaccharide lipid A -> UDP + 4 H+ + glucosyl-inner core oligosaccharide lipid A  (cytosol)

338. galactosyltransferase I (LPS core synthesis)
   glucosyl-inner core oligosaccharide lipid A + UDP-glucose -> galactosyl-glucosyl-inner core oligosaccharide lipid A + UDP  (cytosol)

339. glucosyltransferase II (LPS core synthesis)
   UDP-glucose + galactosyl-glucosyl-inner core oligosaccharide lipid A -> UDP + glucosyl-galactosyl-glucosyl-inner core oligosaccharide lipid A  (cytosol)

340. glucosyltransferase III (LPS core synthesis)
   glucosyl-galactosyl-glucosyl-inner core oligosaccharide lipid A + UDP-glucose -> UDP + glucosyl-glucosyl-galactosyl-glucosyl-inner core oligosaccharide lipid A  (cytosol)

341. heptosyltransferase IV (LPS core synthesis)
   glucosyl-glucosyl-galactosyl-glucosyl-inner core oligosaccharide lipid A + ADP-L-glycero-D-manno-heptose -> ADP + core oligosaccharide lipid A  (cytosol)

342. riboflavin synthase alpha chain
   5-Amino-6--5-phosphoribitylaminouracil + 4--1-D-Ribitylamino-5-aminouracil -> Phosphate + 2 6-7-Dimethyl-8--1-D-ribityllumazine  (cytosol)

343. 3-oxoacyl-[acyl-carrier-protein] reductase
   NADPH + H+ + 3-oxooctanoyl-acp -> 3-hydroxyoctanoyl-acp + NADP  (cytosol)

344. 3-hydroxyacyl-[acyl-carrier-protein] dehydrase
   3-hydroxyoctanoyl-acp -> H2O + (2E)-Octenoyl-[acp]  (cytosol)

345. 3-oxoacyl-[acyl-carrier-protein] reductase
   NADPH + H+ + 3-Oxohexanoyl-[acp] -> 3-hydroxyhexanoyl-acp + NADP  (cytosol)

346. 3-hydroxyacyl-[acyl-carrier-protein] dehydrase
   3-hydroxyhexanoyl-acp -> H2O + (2E)-Hexenoyl-[acp]  (cytosol)

347. 3-oxoacyl-[acyl-carrier-protein] reductase
   NADPH + H+ + 3-oxotetradecanoyl-acp -> 3-hydroxytetradecanoyl-acp + NADP  (cytosol)

348. 3-hydroxyacyl-[acyl-carrier-protein] dehydrase
   3-hydroxytetradecanoyl-acp -> H2O + (2E)-Tetradecenoyl-[acp]  (cytosol)

349. 3-oxoacyl-[acyl-carrier-protein] reductase
   NADPH + H+ + 3-oxododecanoyl-acp -> NADP + 3-hydroxydodecanoyl-acp  (cytosol)

350. 3-hydroxyacyl-[acyl-carrier-protein] dehydrase
   3-hydroxydodecanoyl-acp -> H2O + (2E)-Dodecenoyl-[acp]  (cytosol)

351. 3-oxoacyl-[acyl-carrier-protein] reductase
   NADPH + H+ + 3-oxodecanoyl-acp -> NADP + 3-hydroxydecanoyl-acp  (cytosol)

352. 3-hydroxyacyl-[acyl-carrier-protein] dehydrase
   3-hydroxydecanoyl-acp -> H2O + (2E)-Decenoyl-[acp]  (cytosol)

353. CYSTATHIONASE-RXN
   H2O + (2R)-2-azaniumyl-4-{[(2R)-2-azaniumyl-2-carboxylatoethyl]sulfanyl}butanoate -> L-Cysteine + L-Homoserine  (cytosol)

354. RXN-7678
   Chlorophyll b + NADP -> 7(1)-Hydroxychlorophyll a + NADPH + O2  (cytosol)

355. Branched-chain acyl-CoA dehydrogenase, EC 1.3.99.12
   Tiglyl-CoA + FADH2 -> 2-Methylbutyryl-CoA + FAD + H+  (cytosol)
   Genes: WP_006385174.1

356. (S)-2-methylbutanoyl-CoA:oxygen 2,3-oxidoreductase, EC 1.3.99.2
   O2 + 2 2-Methylbutyryl-CoA -> 2 H2O + 2 Tiglyl-CoA  (cytosol)
   Genes: WP_054484336.1 or WP_112958118.1

357. biotin-carboxyl-carrier-protein:carbon-dioxide ligase (ADP-forming), EC 6.3.4.14
   H2CO3 + Holo-[carboxylase] + ATP -> Carboxybiotin-carboxyl-carrier protein + ADP + Phosphate + H+  (cytosol)
   Genes: accB and (accC or WP_053497786.1)

358. Acetyl-CoA:carbon-dioxide ligase (ADP-forming), EC 6.4.1.2
   Acetyl-CoA + Carboxybiotin-carboxyl-carrier protein -> Malonyl-CoA + Holo-[carboxylase]  (cytosol)
   Genes: I6I48_RS27770 and accD

359. 3-(indol-3-yl)pyruvate:ferredoxin oxidoreductase (decarboxylating,CoA-indole-acetylating), EC 1.2.7.8
   Indolepyruvate + CoA + Oxidizedferredoxin <-> S-2-(Indol-3-yl)acetyl-CoA + CO2 + Reducedferredoxin  (cytosol)
   Genes: WP_112957253.1 or WP_112958034.1 or WP_076467716.1 or WP_112958036.1

360. Ferredoxin:NADP+ oxidoreductase, EC 1.18.1.2
   NADP + H+ + Reducedferredoxin <-> NADPH + Oxidizedferredoxin  (cytosol)
   Genes: I6I48_RS19650 or I6I48_RS11505

361. Ferredoxin:NADP+ oxidoreductase, EC 1.18.1.2
   NADPH + 2 Oxidizedferredoxin -> NADP + H+ + 2 Reducedferredoxin  (cytosol)
   Genes: I6I48_RS19650 or I6I48_RS11505